One carbon pool by folate in Natronococcus occultus SP4
Subsystem of Path2Models BMID000000142326, a genome-scale metabolic model of Natronococcus occultus SP4. It holds 23 reactions and 15 genes.
The model assigns no subsystems; reactions are grouped by the KEGG pathway of their KEGG reaction, so a group may be only a fragment of its pathway. Arrows are two-way because the pipeline did not curate directions.

reaction | equation | compartment | EC | gene rule | PMID
5,10-Methylenetetrahydrofolate:dUMP C-methyltransferase | (6R)-5,10-methylenetetrahydrofolate + dUMP <-> dTMP + dihydrofolate(2-) | intracellular | 2.1.1.45 | thyA [Natoc_1550] | -
5,6,7,8-tetrahydrofolate:NAD+ oxidoreductase | H(+) + NADH(2-) + dihydrofolate(2-) <-> (6S)-5,6,7,8-tetrahydrofolate + NAD(+) | intracellular | 1.5.1.3 | NATOC_RS07405 [Natoc_1551] | -
dihydrofolate:NAD+ oxidoreductase | H(+) + NADH(2-) + folate <-> dihydrofolate(2-) + NAD(+) | intracellular | 1.5.1.3 | NATOC_RS07405 [Natoc_1551] | -
5,6,7,8-tetrahydrofolate:NADP+ oxidoreductase | H(+) + dihydrofolate(2-) + NADPH <-> NADP(+) + (6S)-5,6,7,8-tetrahydrofolate | intracellular | 1.5.1.3 | NATOC_RS07405 [Natoc_1551] | -
dihydrofolate:NADP+ oxidoreductase | H(+) + NADPH + folate <-> dihydrofolate(2-) + NADP(+) | intracellular | 1.5.1.3 | NATOC_RS07405 [Natoc_1551] | -
5-methyltetrahydrofolate:NADP+ oxidoreductase | H(+) + (6R)-5,10-methylenetetrahydrofolate + NADPH <-> 5-methyltetrahydrofolate(2-) + NADP(+) | intracellular | 1.5.1.20, 1.7.99.5 | NATOC_RS06820 [Natoc_1430] | -
5-methyltetrahydrofolate:NAD+ oxidoreductase | H(+) + NADH(2-) + (6R)-5,10-methylenetetrahydrofolate <-> 5-methyltetrahydrofolate(2-) + NAD(+) | intracellular | 1.5.1.20 | NATOC_RS06820 [Natoc_1430] | -
5-Methyltetrahydrofolate:L-homocysteine S-methyltransferase | L-methionine zwitterion + (6S)-5,6,7,8-tetrahydrofolate <-> homocysteine zwitterion + 5-methyltetrahydrofolate(2-) | intracellular | 2.1.1.13, 2.1.1.14 | NATOC_RS12465 [Natoc_2600] or NATOC_RS12470 [Natoc_2601] or NATOC_RS20230 [Natoc_4231] | -
5-methyltetrahydrofolate:ferredoxin oxidoreductase | 2 H(+) + 2 reduced ferredoxin + (6R)-5,10-methylenetetrahydrofolate <-> 2 oxidized ferredoxin + 5-methyltetrahydrofolate(2-) | intracellular | 1.5.7.1 | NATOC_RS06820 [Natoc_1430] | -
5,6,7,8-tetrahydrofolate:NAD+ oxidoreductase | 2 H(+) + 2 NADH(2-) + folate <-> (6S)-5,6,7,8-tetrahydrofolate + 2 NAD(+) | intracellular | 1.5.1.3 | NATOC_RS07405 [Natoc_1551] | -
5,10-methylenetetrahydrofolate:NAD+ oxidoreductase | (6R)-5,10-methylenetetrahydrofolate + NAD(+) <-> NADH(2-) + (6R)-5,10-methenyltetrahydrofolate | intracellular | 1.5.1.15, 1.5.1.5 | NATOC_RS07345 [Natoc_1538] | -
5,10-Methenyltetrahydrofolate 5-hydrolase (decyclizing) | H2O + (6R)-5,10-methenyltetrahydrofolate <-> H(+) + 10-formyltetrahydrofolate(2-) | intracellular | 3.5.4.9, 6.3.4.3 | NATOC_RS07345 [Natoc_1538] | -
10-Formyltetrahydrofolate:5'-phosphoribosyl-5-amino-4-imidazolecarboxamide formyltransferase | 10-formyltetrahydrofolate(2-) + 5-amino-1-(5-phospho-D-ribosyl)imidazole-4-carboxamide(2-) <-> 5-formamido-1-(5-phospho-D-ribosyl)imidazole-4-carboxamide(2-) + (6S)-5,6,7,8-tetrahydrofolate | intracellular | 2.1.2.3 | purH [Natoc_0769] or NATOC_RS06785 [Natoc_1420] | -
5,10-Methylenetetrahydrofolate:glycine hydroxymethyltransferase | (6R)-5,10-methylenetetrahydrofolate + H2O + glycine <-> L-serine + (6S)-5,6,7,8-tetrahydrofolate | intracellular | 2.1.2.1 | glyA [Natoc_1537] or glyA [Natoc_3304] or NATOC_RS09150 [Natoc_1910] or ygfZ [Natoc_2385] or gcvT [Natoc_2858] or gcvT [Natoc_4332] | -
S-aminomethyldihydrolipoylprotein:(6S)-tetrahydrofolate aminomethyltransferase (ammonia-forming) | NH4(+) + dihydrolipoylprotein + (6R)-5,10-methylenetetrahydrofolate <-> (6S)-5,6,7,8-tetrahydrofolate + S(8)-aminomethyldihydrolipoylprotein | intracellular | 2.1.2.10 | NATOC_RS09150 [Natoc_1910] or ygfZ [Natoc_2385] or gcvT [Natoc_2858] or gcvT [Natoc_4332] or glyA [Natoc_1537] or glyA [Natoc_3304] | -
10-Formyltetrahydrofolate amidohydrolase | H2O + 10-formyltetrahydrofolate(2-) <-> H(+) + formate + (6S)-5,6,7,8-tetrahydrofolate | intracellular | 3.5.1.10 | NATOC_RS02275 [Natoc_0478] | -
Formate:tetrahydrofolate ligase (ADP-forming) | ATP + formate + (6S)-5,6,7,8-tetrahydrofolate <-> 10-formyltetrahydrofolate(2-) + ADP + phosphate | intracellular | 3.5.4.9, 6.3.4.3 | NATOC_RS06785 [Natoc_1420] or purH [Natoc_0769] | -
10-Formyltetrahydrofolate:5'-phosphoribosylglycinamide formyltransferase | H(+) + N(2)-formyl-N(1)-(5-phospho-D-ribosyl)glycinamide(2-) + (6S)-5,6,7,8-tetrahydrofolate <-> 10-formyltetrahydrofolate(2-) + N(1)-(5-phospho-D-ribosyl)glycinamide(1-) | intracellular | 2.1.2.2 | purH [Natoc_0769] or NATOC_RS06785 [Natoc_1420] | -
5,6,7,8-tetrahydrofolate:NADP+ oxidoreductase | 2 H(+) + 2 NADPH + folate <-> 2 NADP(+) + (6S)-5,6,7,8-tetrahydrofolate | intracellular | 1.5.1.3 | NATOC_RS07405 [Natoc_1551] | -
5,10-methylenetetrahydrofolate:NADP+ oxidoreductase | (6R)-5,10-methylenetetrahydrofolate + NADP(+) <-> (6R)-5,10-methenyltetrahydrofolate + NADPH | intracellular | 1.5.1.5 | NATOC_RS07345 [Natoc_1538] | -
5-Formyltetrahydrofolate cyclo-ligase (ADP-forming) | H(+) + ATP + 5-Formyltetrahydrofolate <-> H(+) + (6R)-5,10-methenyltetrahydrofolate + ADP + phosphate | intracellular | 6.3.3.2 | NATOC_RS03770 [Natoc_0783] | -
S-Aminomethyldihydrolipoylprotein:(6S)-tetrahydrofolate aminomethyltransferase (ammonia-forming) | H2O + (6R)-5,10-methenyltetrahydrofolate <-> H(+) + 5-Formyltetrahydrofolate | intracellular | 2.1.2.10 | NATOC_RS09150 [Natoc_1910] or ygfZ [Natoc_2385] or gcvT [Natoc_2858] or gcvT [Natoc_4332] | -
5,10-Methylenetetrahydrofolate:D-alanine 2-hydroxymethyltransferase | D-alanine zwitterion + (6R)-5,10-methylenetetrahydrofolate + H2O <-> 2-methylserine zwitterion + (6S)-5,6,7,8-tetrahydrofolate | intracellular | 2.1.2.7 | glyA [Natoc_1537] or NATOC_RS09150 [Natoc_1910] or ygfZ [Natoc_2385] or gcvT [Natoc_2858] or glyA [Natoc_3304] or gcvT [Natoc_4332] | -

Genes: purH, NATOC_RS06785, thyA, glyA, NATOC_RS09150, ygfZ, gcvT, NATOC_RS02275, NATOC_RS07405, NATOC_RS06820, NATOC_RS07345, NATOC_RS03770, NATOC_RS12465, NATOC_RS12470, NATOC_RS20230